A KEGG organism pathway
Organism: Aeromonas allosaccharophila (Prokaryotes > Bacteria > other Gammaproteobacteria > Aeromonas) (part 8 of 8)
Genes are placed on KEGG's reference pathway by orthology. The organism may not use every step.

[Further reactions]
  Cardiolipin <=> Phosphatidylglycerol. Phosphatidylglycerol + Phosphatidylethanolamine <=> Cardiolipin + Ethanolamine (R11062, EC 2.7.8.-). Catalysed by cardiolipin synthase C: I6G90_17580.
  D-Glucose 6-phosphate <=> D-Glucose. ATP + D-Glucose <=> ADP + D-Glucose 6-phosphate (R00299, EC 2.7.1.2). Catalysed by glucokinase: glk.
  D-Glucose 6-phosphate <=> D-Fructose 6-phosphate (R00771, EC 5.3.1.9). Catalysed by glucose-6-phosphate isomerase: pgi; glucose-6-phosphate isomerase, archaeal: I6G90_04590.
  Lactosylceramide <=> Glucosylceramide. Lactosylceramide + H2O <=> Glucosylceramide + D-Galactose (R03355, EC 3.2.1.23). Catalysed by beta-galactosidase: I6G90_07680, lacZ, I6G90_15185.
  Lactosylceramide sulfate <=> Gangliotriaosylceramide-II3 sulfate. Gangliotriaosylceramide-II3 sulfate + H2O <=> Lactosylceramide sulfate + N-Acetyl-D-galactosamine (R12963, EC 3.2.1.52). Catalysed by hexosaminidase: I6G90_01940, I6G90_10220.
  Cys-Gly <=> Glycine + L-Cysteine. Cys-Gly + H2O <=> L-Cysteine + Glycine (R00899, EC 3.4.11.1, 3.4.11.2, 3.4.11.23, 3.4.13.-). Catalysed by leucyl aminopeptidase: I6G90_00510, I6G90_06710, pepA (I6G90_14395); aminopeptidase N: pepN (I6G90_04900); dipeptidase D: I6G90_19800; PepB aminopeptidase: pepB (I6G90_03205), pepB (I6G90_03210).
  Glutathione <=> R-S-Glutathione. RX + Glutathione <=> Halide + R-S-Glutathione (R03522, EC 2.5.1.18). Catalysed by glutathione S-transferase: I6G90_00080, I6G90_04780, I6G90_09725, I6G90_14500.
  R-S-Cysteinylglycine <=> S-Substituted L-cysteine. R-S-Cysteinylglycine + H2O <=> S-Substituted L-cysteine + Glycine (R04951, EC 3.4.11.1, 3.4.11.2, 3.4.11.23, 3.4.13.-). Catalysed by leucyl aminopeptidase: I6G90_00510, I6G90_06710, pepA; aminopeptidase N: pepN; dipeptidase D: I6G90_19800; PepB aminopeptidase: pepB.
  Glutathione disulfide <=> Glutathione. 2 Glutathione + NADP+ <=> Glutathione disulfide + NADPH + H+ (R00115, EC 1.8.1.7). Catalysed by glutathione reductase (NADPH): gorA (I6G90_15725).
  Glutathione disulfide <=> Glutathione. Hydrogen peroxide + 2 Glutathione <=> Glutathione disulfide + 2 H2O (R00274, EC 1.11.1.9). Catalysed by glutathione peroxidase: I6G90_06835, I6G90_18620.
  Glutathione disulfide <=> Glutathione. 2 Glutathione + ROOH <=> Glutathione disulfide + H2O + ROH (R12578, EC 1.11.1.27). Catalysed by glutaredoxin/glutathione-dependent peroxiredoxin: I6G90_00305.
  Nitroalkane <=> Nitrite. Ethylnitronate + Oxygen + Reduced FMN <=> Acetaldehyde + Nitrite + FMN + H2O (R00025, EC 1.13.12.16). Catalysed by nitronate monooxygenase: I6G90_11950.
  Pyridoxal <=> Pyridoxal phosphate. Pyridoxal phosphate + H2O <=> Pyridoxal + Orthophosphate (R00173, EC 3.1.3.74). Catalysed by pyridoxal phosphatase: I6G90_12615; sugar-phosphatase / pyridoxal phosphatase: I6G90_15645.
  4-Hydroxy-2-oxoglutarate <=> Glyoxylate. 4-Hydroxy-2-oxoglutarate <=> Pyruvate + Glyoxylate (R00470, EC 4.1.3.42). Catalysed by 2-dehydro-3-deoxyphosphogluconate aldolase / (4S)-4-hydroxy-2-oxoglutarate aldolase: I6G90_00970, I6G90_05785, I6G90_14925.
  L-Asparagine <=> L-Aspartate. ATP + L-Aspartate + Ammonia <=> AMP + Diphosphate + L-Asparagine (R00483, EC 6.3.1.1). Catalysed by aspartate--ammonia ligase: I6G90_17215.
  L-Asparagine <=> L-Aspartate. L-Asparagine + H2O <=> L-Aspartate + Ammonia (R00485, EC 3.5.1.1). Catalysed by L-asparaginase: ansA (I6G90_11065), ansB (I6G90_18120).
  L-Asparagine <=> L-Aspartate. ATP + L-Aspartate + L-Glutamine + H2O <=> AMP + Diphosphate + L-Asparagine + L-Glutamate (R00578, EC 6.3.5.4). Catalysed by asparagine synthase (glutamine-hydrolysing): asnB (I6G90_07390).
  ITP <=> IMP. ITP + H2O <=> IMP + Diphosphate (R00720, EC 3.6.1.66). Catalysed by XTP/dITP diphosphohydrolase: rdgB; nucleoside triphosphate diphosphatase: mazG.
  ITP <=> IDP. ATP + IDP <=> ADP + ITP (R00722, EC 2.7.4.6). Catalysed by nucleoside-diphosphate kinase: ndk.
  Ethanol <=> Acetaldehyde. Ethanol + NAD+ <=> Acetaldehyde + NADH + H+ (R00754, EC 1.1.1.1). Catalysed by S-(hydroxymethyl)glutathione dehydrogenase / alcohol dehydrogenase: I6G90_16720; acetaldehyde dehydrogenase / alcohol dehydrogenase: adhE; alcohol dehydrogenase: yiaY.
  D-Ribose <=> D-Ribose 5-phosphate. ATP + D-Ribose <=> ADP + D-Ribose 5-phosphate (R01051, EC 2.7.1.15). Catalysed by ribokinase: rbsK (I6G90_04755), I6G90_11650, rbsK (I6G90_11660).
  ADP-ribose <=> D-Ribose 5-phosphate. ADP-ribose + H2O <=> AMP + D-Ribose 5-phosphate (R01054, EC 3.6.1.13, 3.6.1.-). Catalysed by ADP-ribose diphosphatase: nudF (I6G90_13195); ADP compounds hydrolase: nudE (I6G90_18335).
  Butanal <=> Butanoyl-CoA. Butanal + CoA + NAD+ <=> Butanoyl-CoA + NADH + H+ (R01172, EC 1.2.1.10). Catalysed by acetaldehyde dehydrogenase (acetylating): I6G90_11525; acetaldehyde dehydrogenase / alcohol dehydrogenase: adhE.
  O-Acetyl-L-homoserine <=> L-Homocysteine. O-Acetyl-L-homoserine + Hydrogen sulfide <=> L-Homocysteine + Acetate (R01287, EC 2.5.1.49). Catalysed by O-acetylhomoserine (thiol)-lyase: I6G90_14495.
  5-Methylcytosine <=> Thymine. 5-Methylcytosine + H2O <=> Thymine + Ammonia (R01411, EC 3.5.4.1). Catalysed by cytosine/creatinine deaminase: I6G90_16080.
  Cob(I)alamin <=> Cobamide coenzyme. ATP + Cob(I)alamin <=> Triphosphate + Cobamide coenzyme (R01492, EC 2.5.1.17). Catalysed by cob(I)alamin adenosyltransferase: I6G90_03565, I6G90_15150.
  Deoxycytidine <=> dCMP. dCMP + H2O <=> Deoxycytidine + Orthophosphate (R01664, EC 3.1.3.5, 3.1.3.89, 3.1.3.-). Catalysed by 5'-nucleotidase: I6G90_06585, I6G90_10460; 5'-nucleotidase: I6G90_07375; 5'/3'-nucleotidase: surE; 5'-deoxynucleotidase: yfbR; pyrimidine 5'-nucleotidase: yjjG.
  Pyridoxal <=> Pyridoxamine. Pyridoxamine + H2O + Oxygen <=> Pyridoxal + Ammonia + Hydrogen peroxide (R01710, EC 1.4.3.5). Catalysed by pyridoxamine 5'-phosphate oxidase: pdxH.
  Pyridoxal <=> Pyridoxine. Pyridoxine + Oxygen <=> Pyridoxal + Hydrogen peroxide (R01711, EC 1.4.3.5). Catalysed by pyridoxamine 5'-phosphate oxidase: pdxH.
  (R)-S-Lactoylglutathione <=> (R)-Lactate. (R)-S-Lactoylglutathione + H2O <=> Glutathione + (R)-Lactate (R01736, EC 3.1.2.6). Catalysed by hydroxyacylglutathione hydrolase: I6G90_04400, gloB (I6G90_08675).
  O-Acetyl-L-homoserine <=> L-Homoserine. Acetyl-CoA + L-Homoserine <=> CoA + O-Acetyl-L-homoserine (R01776, EC 2.3.1.31). Catalysed by homoserine O-succinyltransferase/O-acetyltransferase: metA.
  D-Glucosamine <=> D-Glucosamine 6-phosphate. ATP + D-Glucosamine <=> ADP + D-Glucosamine 6-phosphate (R01961, EC 2.7.1.8). Catalysed by glucosamine kinase: I6G90_10215.
  O-Acetyl-L-homoserine <=> L-Homocysteine. O-Acetyl-L-homoserine + Thiosulfate + Thioredoxin + H+ <=> L-Homocysteine + Sulfite + Thioredoxin disulfide + Acetate (R02026). Catalysed by cystathionine gamma-synthase: metB; O-acetylhomoserine (thiol)-lyase: I6G90_14495.
  Mannitol <=> D-Mannitol 1-phosphate. D-Mannitol 1-phosphate + H2O <=> Mannitol + Orthophosphate (R02167, EC 3.1.3.22). Catalysed by mannitol-1-/sugar-/sorbitol-6-phosphatase: I6G90_10870; mannitol-1-/sugar-/sorbitol-6-/2-deoxyglucose-6-phosphatase: hxpB (I6G90_03990).
  D-Mannitol 1-phosphate <=> D-Fructose 6-phosphate. D-Mannitol 1-phosphate + NAD+ <=> D-Fructose 6-phosphate + NADH + H+ (R00758, EC 1.1.1.17). Catalysed by mannitol-1-phosphate 5-dehydrogenase: I6G90_13220.
  (S)-Lactaldehyde <=> Methylglyoxal. (S)-Lactaldehyde + NAD+ <=> Methylglyoxal + NADH + H+ (R10715, EC 1.1.1.6). Catalysed by glycerol dehydrogenase: I6G90_13615.
  Nicotinamide-beta-riboside <=> Nicotinamide. Nicotinamide-beta-riboside + Orthophosphate <=> Nicotinamide + alpha-D-Ribose 1-phosphate (R02294, EC 2.4.2.1). Catalysed by purine-nucleoside phosphorylase: deoD.
  Nicotinamide-beta-riboside <=> Nicotinamide D-ribonucleotide. Nicotinamide D-ribonucleotide + H2O <=> Nicotinamide-beta-riboside + Orthophosphate (R02323, EC 3.1.3.5). Catalysed by 5'-nucleotidase: I6G90_06585, I6G90_10460; 5'-nucleotidase: I6G90_07375; 5'/3'-nucleotidase: surE.
  Nicotinamide D-ribonucleotide <=> NAD+. NAD+ + H2O <=> AMP + Nicotinamide D-ribonucleotide (R00103, EC 3.6.1.22, 3.6.1.9). Catalysed by NAD+ diphosphatase: nudC; nucleoside triphosphate diphosphatase: mazG.
  Nicotinamide D-ribonucleotide <=> NAD+. ATP + Nicotinamide D-ribonucleotide <=> Diphosphate + NAD+ (R00137, EC 2.7.7.18). Catalysed by nicotinate-nucleotide adenylyltransferase: nadD.
  Nicotinamide D-ribonucleotide <=> Nicotinate D-ribonucleotide. Nicotinamide D-ribonucleotide + H2O <=> Nicotinate D-ribonucleotide + Ammonia (R02322, EC 3.5.1.42). Catalysed by nicotinamide-nucleotide amidase: pncC (I6G90_18045).
  Deoxycytidine <=> Deoxyuridine. Deoxycytidine + H2O <=> Deoxyuridine + Ammonia (R02485, EC 3.5.4.5). Catalysed by cytidine deaminase: cdd.
  Deoxyuridine <=> dUMP. ATP + Deoxyuridine <=> ADP + dUMP (R02099, EC 2.7.1.21). Catalysed by thymidine kinase: I6G90_03580.
  Deoxyuridine <=> dUMP. dUMP + H2O <=> Deoxyuridine + Orthophosphate (R02102, EC 3.1.3.5, 3.1.3.89, 3.1.3.-). Catalysed by 5'-nucleotidase: I6G90_06585, I6G90_10460; 5'-nucleotidase: I6G90_07375; 5'/3'-nucleotidase: surE; 5'-deoxynucleotidase: yfbR; pyrimidine 5'-nucleotidase: yjjG.
  Deoxyuridine <=> Uracil. Deoxyuridine + Orthophosphate <=> Uracil + 2-Deoxy-D-ribose 1-phosphate (R02484, EC 2.4.2.3, 2.4.2.4, 2.4.2.1). Catalysed by uridine phosphorylase: udp, I6G90_10525; thymidine phosphorylase: deoA; purine-nucleoside phosphorylase: deoD.
  (R)-S-Lactoylglutathione <=> Methylglyoxal. (R)-S-Lactoylglutathione <=> Glutathione + Methylglyoxal (R02530, EC 4.4.1.5). Catalysed by lactoylglutathione lyase: gloA (I6G90_02580).
  Mannitol <=> D-Mannitol 1-phosphate. Protein N(pi)-phospho-L-histidine + Mannitol <=> Protein histidine + D-Mannitol 1-phosphate (R02704, EC 2.7.1.197). Catalysed by mannitol PTS system EIICBA or EIICB component: I6G90_13215.
  beta-D-Fructose 6-phosphate <=> alpha-D-Glucose 6-phosphate. alpha-D-Glucose 6-phosphate <=> beta-D-Fructose 6-phosphate (R02740, EC 5.3.1.9). Catalysed by glucose-6-phosphate isomerase: pgi; glucose-6-phosphate isomerase, archaeal: I6G90_04590.
  2-Deoxy-D-ribose 1-phosphate <=> 2-Deoxy-D-ribose 5-phosphate (R02749, EC 5.4.2.7). Catalysed by phosphopentomutase: I6G90_05635, I6G90_18970.
  2-Deoxy-D-ribose 5-phosphate <=> D-Glyceraldehyde 3-phosphate. 2-Deoxy-D-ribose 5-phosphate <=> D-Glyceraldehyde 3-phosphate + Acetaldehyde (R01066, EC 4.1.2.4). Catalysed by deoxyribose-phosphate aldolase: deoC (I6G90_18960).
  2-Deoxy-D-ribose 5-phosphate <=> Deoxyribose. 2-Deoxy-D-ribose 5-phosphate + ADP <=> Deoxyribose + ATP (R02750, EC 2.7.1.15). Catalysed by ribokinase: rbsK, I6G90_11650.
  3-Oxoacyl-[acyl-carrier protein] <=> (3R)-3-Hydroxyacyl-[acyl-carrier protein]. (3R)-3-Hydroxyacyl-[acyl-carrier protein] + NADP+ <=> 3-Oxoacyl-[acyl-carrier protein] + NADPH + H+ (R02767, EC 1.1.1.100). Catalysed by 3-oxoacyl-[acyl-carrier protein] reductase: fabG, I6G90_06310, I6G90_13870.
  (3R)-3-Hydroxyacyl-[acyl-carrier protein] <=> trans-2,3-Dehydroacyl-[acyl-carrier protein]. (3R)-3-Hydroxyacyl-[acyl-carrier protein] <=> trans-2,3-Dehydroacyl-[acyl-carrier protein] + H2O (R10208, EC 4.2.1.59). Catalysed by 3-hydroxyacyl-[acyl-carrier protein] dehydratase / trans-2-decenoyl-[acyl-carrier protein] isomerase: fabA; 3-hydroxyacyl-[acyl-carrier-protein] dehydratase: fabZ.
  UDP-N-acetylmuramoyl-L-alanine <=> UDP-N-acetylmuramoyl-L-alanyl-D-glutamate. ATP + UDP-N-acetylmuramoyl-L-alanine + D-Glutamate <=> ADP + Orthophosphate + UDP-N-acetylmuramoyl-L-alanyl-D-glutamate (R02783, EC 6.3.2.9). Catalysed by UDP-N-acetylmuramoylalanine--D-glutamate ligase: I6G90_14020.
  UDP-N-acetylmuramoyl-L-alanyl-gamma-D-glutamyl-L-lysine <=> UDPMurNAc(oyl-L-Ala-D-gamma-Glu-L-Lys-D-Ala-D-Ala). ATP + UDP-N-acetylmuramoyl-L-alanyl-gamma-D-glutamyl-L-lysine + D-Alanyl-D-alanine <=> ADP + Orthophosphate + UDPMurNAc(oyl-L-Ala-D-gamma-Glu-L-Lys-D-Ala-D-Ala) (R04573, EC 6.3.2.10). Catalysed by UDP-N-acetylmuramoyl-tripeptide--D-alanyl-D-alanine ligase: murF.
  UDPMurNAc(oyl-L-Ala-D-gamma-Glu-L-Lys-D-Ala-D-Ala) <=> MurAc(oyl-L-Ala-D-gamma-Glu-L-Lys-D-Ala-D-Ala)-diphospho-undecaprenol. UDPMurNAc(oyl-L-Ala-D-gamma-Glu-L-Lys-D-Ala-D-Ala) + di-trans,poly-cis-Undecaprenyl phosphate <=> UMP + MurAc(oyl-L-Ala-D-gamma-Glu-L-Lys-D-Ala-D-Ala)-diphospho-undecaprenol (R05629, EC 2.7.8.13). Catalysed by phospho-N-acetylmuramoyl-pentapeptide-transferase: mraY.
  MurAc(oyl-L-Ala-D-gamma-Glu-L-Lys-D-Ala-D-Ala)-diphospho-undecaprenol <=> Undecaprenyl-diphospho-N-acetylmuramoyl-(N-acetylglucosamine)-L-alanyl-gamma-D-glutamyl-L-lysyl-D-alanyl-D-alanine. MurAc(oyl-L-Ala-D-gamma-Glu-L-Lys-D-Ala-D-Ala)-diphospho-undecaprenol + UDP-N-acetyl-alpha-D-glucosamine <=> Undecaprenyl-diphospho-N-acetylmuramoyl-(N-acetylglucosamine)-L-alanyl-gamma-D-glutamyl-L-lysyl-D-alanyl-D-alanine + UDP (R05662, EC 2.4.1.227). Catalysed by UDP-N-acetylglucosamine--N-acetylmuramyl-(pentapeptide) pyrophosphoryl-undecaprenol N-acetylglucosamine transferase: murG.
  XTP <=> Xanthosine 5'-phosphate. XTP + H2O <=> Xanthosine 5'-phosphate + Diphosphate (R02720, EC 3.6.1.66). Catalysed by XTP/dITP diphosphohydrolase: rdgB.
  Pantetheine <=> Pantetheine 4'-phosphate. ATP + Pantetheine <=> ADP + Pantetheine 4'-phosphate (R02971, EC 2.7.1.33). Catalysed by type I pantothenate kinase: I6G90_17355.
  UDP-N-acetylmuramoyl-L-alanine <=> UDP-N-acetylmuramate. ATP + UDP-N-acetylmuramate + L-Alanine <=> ADP + Orthophosphate + UDP-N-acetylmuramoyl-L-alanine (R03193, EC 6.3.2.8). Catalysed by UDP-N-acetylmuramate--alanine ligase: murC (I6G90_14005).
  O-Acetyl-L-homoserine <=> L-Cystathionine. O-Acetyl-L-homoserine + L-Cysteine <=> L-Cystathionine + Acetate (R03217, EC 2.5.1.48). Catalysed by cystathionine gamma-synthase: metB.
  Pseudouridine <=> Pseudouridine 5'-phosphate. ATP + Pseudouridine <=> ADP + Pseudouridine 5'-phosphate (R03315, EC 2.7.1.83). Catalysed by pseudouridine kinase: I6G90_20580.
  2',3'-Cyclic AMP <=> 3'-AMP. 2',3'-Cyclic AMP + H2O <=> 3'-AMP (R03537, EC 3.1.4.16). Catalysed by 2',3'-cyclic-nucleotide 2'-phosphodiesterase / 3'-nucleotidase: I6G90_12775.
  3'-AMP <=> Adenosine. 3'-AMP + H2O <=> Adenosine + Orthophosphate (R01562, EC 3.1.3.6). Catalysed by 2',3'-cyclic-nucleotide 2'-phosphodiesterase / 3'-nucleotidase: I6G90_12775; 5'/3'-nucleotidase: surE.
  2',3'-Cyclic UMP <=> 3'-UMP. 2',3'-Cyclic UMP + H2O <=> 3'-UMP (R03538, EC 3.1.4.16). Catalysed by 2',3'-cyclic-nucleotide 2'-phosphodiesterase / 3'-nucleotidase: I6G90_12775.
  3'-UMP <=> Uridine. 3'-UMP + H2O <=> Uridine + Orthophosphate (R01877, EC 3.1.3.6). Catalysed by 2',3'-cyclic-nucleotide 2'-phosphodiesterase / 3'-nucleotidase: I6G90_12775; 5'/3'-nucleotidase: surE.
  Carbamate <=> Carbamoyl phosphate. ATP + Carbamate <=> ADP + Carbamoyl phosphate (R01395, EC 2.7.2.2, 6.3.5.5). Catalysed by carbamate kinase: arcC; carbamoyl-phosphate synthase large subunit: carB; carbamoyl-phosphate synthase small subunit: carA.
  L-Selenocysteine <=> L-Alanine + Hydrogen selenide. L-Selenocysteine + Reduced acceptor <=> Hydrogen selenide + L-Alanine + Acceptor (R03599, EC 4.4.1.16). Catalysed by cysteine desulfurase / selenocysteine lyase: I6G90_15455.
  Hydrogen selenide <=> Selenophosphoric acid. ATP + Hydrogen selenide + H2O <=> AMP + Selenophosphoric acid + Orthophosphate (R03595, EC 2.7.9.3). Catalysed by selenide, water dikinase: selD (I6G90_04410).
  Selenophosphoric acid <=> L-Selenocysteinyl-tRNA(Sec). L-Seryl-tRNA(Sec) + Selenophosphoric acid <=> L-Selenocysteinyl-tRNA(Sec) + Orthophosphate (R08219, EC 2.9.1.1). Catalysed by L-seryl-tRNA(Ser) seleniumtransferase: I6G90_05900.
  Glutaminyl-tRNA <=> L-Glutamine. ATP + L-Glutamine + tRNA(Gln) <=> AMP + Diphosphate + Glutaminyl-tRNA (R03652, EC 6.1.1.18). Catalysed by glutaminyl-tRNA synthetase: glnS (I6G90_01945).
  2',3'-Cyclic CMP <=> 3'-CMP. 2',3'-Cyclic CMP + H2O <=> 3'-CMP (R03929, EC 3.1.4.16). Catalysed by 2',3'-cyclic-nucleotide 2'-phosphodiesterase / 3'-nucleotidase: I6G90_12775.
  3'-CMP <=> Cytidine. 3'-CMP + H2O <=> Cytidine + Orthophosphate (R02370, EC 3.1.3.6). Catalysed by 2',3'-cyclic-nucleotide 2'-phosphodiesterase / 3'-nucleotidase: I6G90_12775; 5'/3'-nucleotidase: surE.
  3-Hydroxyisovaleryl-CoA <=> 3-Methylcrotonyl-CoA. 3-Hydroxyisovaleryl-CoA <=> 3-Methylcrotonyl-CoA + H2O (R04137, EC 4.2.1.17). Catalysed by 3-hydroxyacyl-CoA dehydrogenase / enoyl-CoA hydratase / 3-hydroxybutyryl-CoA epimerase: fadJ; 3-hydroxyacyl-CoA dehydrogenase / enoyl-CoA hydratase / 3-hydroxybutyryl-CoA epimerase / enoyl-CoA isomerase: fadB.
  Globoside <=> alpha-D-Galactosyl-(1->4)-beta-D-galactosyl-(1->4)-beta-D-glucosyl-(1<->1)-ceramide. alpha-D-Galactosyl-(1->4)-beta-D-galactosyl-(1->4)-beta-D-glucosyl-(1<->1)-ceramide + N-Acetyl-D-galactosamine <=> Globoside + H2O (R04184, EC 3.2.1.52). Catalysed by hexosaminidase: I6G90_01940, I6G90_10220.
  alpha-D-Galactosyl-(1->4)-beta-D-galactosyl-(1->4)-beta-D-glucosyl-(1<->1)-ceramide <=> Lactosylceramide. alpha-D-Galactosyl-(1->4)-beta-D-galactosyl-(1->4)-beta-D-glucosyl-(1<->1)-ceramide + H2O <=> D-Galactose + Lactosylceramide (R03618, EC 3.2.1.22). Catalysed by alpha-galactosidase: melA; alpha-galactosidase: I6G90_05690.
  (2S,3S)-3-Hydroxy-2-methylbutanoyl-CoA <=> 2-Methylacetoacetyl-CoA. (2S,3S)-3-Hydroxy-2-methylbutanoyl-CoA + NAD+ <=> 2-Methylacetoacetyl-CoA + NADH + H+ (R04203, EC 1.1.1.35). Catalysed by 3-hydroxyacyl-CoA dehydrogenase / enoyl-CoA hydratase / 3-hydroxybutyryl-CoA epimerase: fadJ; 3-hydroxyacyl-CoA dehydrogenase / enoyl-CoA hydratase / 3-hydroxybutyryl-CoA epimerase / enoyl-CoA isomerase: fadB.
  (2S,3S)-3-Hydroxy-2-methylbutanoyl-CoA <=> 2-Methylbut-2-enoyl-CoA. (2S,3S)-3-Hydroxy-2-methylbutanoyl-CoA <=> 2-Methylbut-2-enoyl-CoA + H2O (R04204, EC 4.2.1.17). Catalysed by 3-hydroxyacyl-CoA dehydrogenase / enoyl-CoA hydratase / 3-hydroxybutyryl-CoA epimerase: fadJ; 3-hydroxyacyl-CoA dehydrogenase / enoyl-CoA hydratase / 3-hydroxybutyryl-CoA epimerase / enoyl-CoA isomerase: fadB.
  N-Acetyl-D-galactosaminyl-(N-acetylneuraminyl)-D-galactosyl-D-glucosylceramide <=> GM3. N-Acetyl-D-galactosaminyl-(N-acetylneuraminyl)-D-galactosyl-D-glucosylceramide + H2O <=> GM3 + N-Acetyl-D-galactosamine (R04586, EC 3.2.1.52). Catalysed by hexosaminidase: I6G90_01940, I6G90_10220.
  L-Selenocysteine <=> L-Selenocystathionine. O-Phosphorylhomoserine + L-Selenocysteine <=> L-Selenocystathionine + Orthophosphate (R04944, EC 2.5.1.48). Catalysed by cystathionine gamma-synthase: metB.
  L-Selenocystathionine <=> Selenohomocysteine. L-Selenocystathionine + H2O <=> Selenohomocysteine + Ammonia + Pyruvate (R04941, EC 4.4.1.13). Catalysed by cysteine-S-conjugate beta-lyase: I6G90_09610, I6G90_10355.
  Selenohomocysteine <=> L-Selenomethionine. Selenohomocysteine + 5-Methyltetrahydropteroyltri-L-glutamate <=> L-Selenomethionine + Tetrahydropteroyltri-L-glutamate (R09365, EC 2.1.1.13, 2.1.1.14). Catalysed by 5-methyltetrahydrofolate--homocysteine methyltransferase: metH; 5-methyltetrahydropteroyltriglutamate--homocysteine methyltransferase: metE.
  L-Selenomethionine <=> Methaneselenol. L-Selenomethionine + H2O <=> Methaneselenol + Ammonia + 2-Oxobutanoate (R04770, EC 4.4.1.11). Catalysed by methionine-gamma-lyase: I6G90_03745.
  L-Selenomethionine <=> Selenomethionyl-tRNA(Met). ATP + L-Selenomethionine + tRNA(Met) <=> AMP + Diphosphate + Selenomethionyl-tRNA(Met) (R04773, EC 6.1.1.10). Catalysed by methionyl-tRNA synthetase: metG (I6G90_04445).
  L-Selenocysteine <=> L-Selenocystathionine. O-Succinyl-L-homoserine + L-Selenocysteine <=> L-Selenocystathionine + Succinate (R04946, EC 2.5.1.48). Catalysed by cystathionine gamma-synthase: metB.
  GA2 <=> Lactosylceramide. GA2 + H2O <=> Lactosylceramide + N-Acetyl-D-galactosamine (R03492, EC 3.2.1.52). Catalysed by hexosaminidase: I6G90_01940, I6G90_10220.
  2',3'-Cyclic GMP <=> Guanosine 3'-phosphate. 2',3'-Cyclic GMP + H2O <=> Guanosine 3'-phosphate (R05135, EC 3.1.4.16). Catalysed by 2',3'-cyclic-nucleotide 2'-phosphodiesterase / 3'-nucleotidase: I6G90_12775.
  Guanosine 3'-phosphate <=> Guanosine. Guanosine 3'-phosphate + H2O <=> Guanosine + Orthophosphate (R02148, EC 3.1.3.6). Catalysed by 2',3'-cyclic-nucleotide 2'-phosphodiesterase / 3'-nucleotidase: I6G90_12775; 5'/3'-nucleotidase: surE.
  trans-3-Chloroallyl aldehyde <=> trans-3-Chloro-2-propene-1-ol. trans-3-Chloro-2-propene-1-ol + NAD+ <=> trans-3-Chloroallyl aldehyde + NADH + H+ (R05233, EC 1.1.1.1). Catalysed by S-(hydroxymethyl)glutathione dehydrogenase / alcohol dehydrogenase: I6G90_16720; acetaldehyde dehydrogenase / alcohol dehydrogenase: adhE; alcohol dehydrogenase: yiaY.
  cis-3-Chloroallyl aldehyde <=> cis-3-Chloro-2-propene-1-ol. cis-3-Chloro-2-propene-1-ol + NAD+ <=> cis-3-Chloroallyl aldehyde + NADH + H+ (R05234, EC 1.1.1.1). Catalysed by S-(hydroxymethyl)glutathione dehydrogenase / alcohol dehydrogenase: I6G90_16720; acetaldehyde dehydrogenase / alcohol dehydrogenase: adhE; alcohol dehydrogenase: yiaY.
  Reduced riboflavin <=> Riboflavin. Reduced riboflavin + NADP+ <=> Riboflavin + NADPH + H+ (R05707, EC 1.5.1.41). Catalysed by NAD(P)H-flavin reductase: fre.
  L-Allothreonine <=> Glycine. L-Allothreonine <=> Glycine + Acetaldehyde (R06171, EC 4.1.2.49). Catalysed by L-allo-threonine aldolase: ltaE (I6G90_03445).
  (R)-Lipoate <=> Lipoyl-AMP. ATP + (R)-Lipoate <=> Diphosphate + Lipoyl-AMP (R07770, EC 6.3.1.20). Catalysed by lipoate---protein ligase: I6G90_01400.
  Reduced riboflavin <=> Riboflavin. Reduced riboflavin + NAD+ <=> Riboflavin + NADH + H+ (R09750, EC 1.5.1.41). Catalysed by NAD(P)H-flavin reductase: fre.
  Propane-1,2-diol <=> Hydroxyacetone. Propane-1,2-diol + NAD+ <=> Hydroxyacetone + NADH + H+ (R10717, EC 1.1.1.6). Catalysed by glycerol dehydrogenase: I6G90_13615.
  L-Allothreonine <=> L-2-Amino-3-oxobutanoic acid. L-Allothreonine + NADP+ <=> L-2-Amino-3-oxobutanoic acid + NADPH + H+ (R10851, EC 1.1.1.381). Catalysed by 3-hydroxy acid dehydrogenase / malonic semialdehyde reductase: I6G90_13405.
  (S)-2-Aminobutanoate <=> 2-Oxobutanoate. (S)-2-Aminobutanoate + 2-Oxoglutarate <=> 2-Oxobutanoate + L-Glutamate (R10991, EC 2.6.1.42). Catalysed by branched-chain amino acid aminotransferase: I6G90_16825.
  (S)-2-Aminobutanoate <=> gamma-L-Glutamyl-L-2-aminobutyrate. ATP + L-Glutamate + (S)-2-Aminobutanoate <=> ADP + Orthophosphate + gamma-L-Glutamyl-L-2-aminobutyrate (R10993, EC 6.3.2.2). Catalysed by glutamate---cysteine ligase: I6G90_19090.
  gamma-L-Glutamyl-L-2-aminobutyrate <=> Ophthalmate. ATP + gamma-L-Glutamyl-L-2-aminobutyrate + Glycine <=> ADP + Orthophosphate + Ophthalmate (R10994, EC 6.3.2.3). Catalysed by glutathione synthase: gshB.
  (R)-Lipoate <=> Enzyme N6-(lipoyl)lysine. ATP + (R)-Lipoate + [Lipoyl-carrier protein]-L-lysine <=> Protein N6-(lipoyl)lysine + AMP + Diphosphate (R11143, EC 6.3.1.20). Catalysed by lipoate---protein ligase: I6G90_01400.
  H. pylori KDO2-lipid IVA <=> Stearoyl-KDO2-lipid IVA. Octadecanoyl-[acyl-carrier protein] + H. pylori KDO2-lipid IVA <=> Stearoyl-KDO2-lipid IVA + Acyl-carrier protein (R12193, EC 2.3.1.-). Catalysed by Kdo2-lipid IVA lauroyltransferase/acyltransferase: lpxL.
  Acyl-[acyl-carrier protein] <=> Acyl phosphate. Acyl-[acyl-carrier protein] + Orthophosphate <=> Acyl phosphate + Acyl-carrier protein (R12240, EC 2.3.1.274). Catalysed by phosphate acyltransferase: plsX (I6G90_05360).
  (R)-Lipoate <=> Lipoylprotein. ATP + (R)-Lipoate + Glycine cleavage system H <=> Lipoylprotein + AMP + Diphosphate (R12433, EC 6.3.1.20). Catalysed by lipoate---protein ligase: I6G90_01400.
  Dihydrolipoate <=> Dihydrolipoyl-AMP. ATP + Dihydrolipoate <=> Dihydrolipoyl-AMP + Diphosphate (R12434). Catalysed by lipoate---protein ligase: I6G90_01400.
  Acyl-[acyl-carrier protein] + Malonyl-[acyl-carrier protein] <=> 3-Oxoacyl-[acyl-carrier protein] + CO2 + Acyl-carrier protein (R02768, EC 2.3.1.179, 2.3.1.41). Catalysed by 3-oxoacyl-[acyl-carrier-protein] synthase I: fabB, I6G90_20490; 3-oxoacyl-[acyl-carrier-protein] synthase II: fabF, I6G90_20475.

[Other genes on the map]
  ccoN (I6G90_04875): cytochrome-c oxidase, cbb3-type subunit I [K00404; EC 7.1.1.9]
  ccoO (I6G90_04870): cytochrome-c oxidase, cbb3-type subunit II [K00405]
  ccoP (I6G90_04860): cytochrome-c oxidase, cbb3-type subunit III [K00406]
  I6G90_04865: CcoQ/FixQ family Cbb3-type cytochrome c oxidase assembly chaperone [K00407]
  petA (I6G90_14110): ubiquinol-cytochrome c reductase iron-sulfur subunit [K00411; EC 7.1.1.8]
  I6G90_14105: cytochrome bc complex cytochrome b subunit [K00412]
  I6G90_14100: cytochrome c1 [K00413]
  cydX (I6G90_02690): cytochrome bd-I oxidase subunit CydX [K00424; EC 7.1.1.7]
  cydX (I6G90_12745): cytochrome bd-I oxidase subunit CydX [K00424; EC 7.1.1.7]
  I6G90_17505: fatty acid desaturase [K00507; EC 1.14.19.1]
  atpB (I6G90_15935): F0F1 ATP synthase subunit A [K02108]
  atpF (I6G90_15945): F0F1 ATP synthase subunit B [K02109]
  atpE (I6G90_15940): F0F1 ATP synthase subunit C [K02110]
  atpA (I6G90_15955): F0F1 ATP synthase subunit alpha [K02111; EC 7.1.2.2, 7.2.2.1]
  atpD (I6G90_15965): F0F1 ATP synthase subunit beta [K02112; EC 7.1.2.2, 7.2.2.1]
  atpH (I6G90_15950): F0F1 ATP synthase subunit delta [K02113]
  atpC (I6G90_15970): F0F1 ATP synthase subunit epsilon [K02114]
  atpG (I6G90_15960): F0F1 ATP synthase subunit gamma [K02115]
  nagB (I6G90_01930): glucosamine-6-phosphate deaminase [K02564; EC 3.5.99.6]
  waaF (I6G90_16500): lipopolysaccharide heptosyltransferase II [K02843; EC 2.4.99.24]
  I6G90_17315: NapC/NirT family cytochrome c [K03532]
  torC (I6G90_20110): pentaheme c-type cytochrome TorC [K03532]
  torD (I6G90_20100): molecular chaperone TorD [K03533]
  I6G90_14040: peptidoglycan glycosyltransferase FtsI [K03587; EC 3.4.16.4]
  mtgA (I6G90_04050): monofunctional biosynthetic peptidoglycan transglycosylase [K03814; EC 2.4.99.28]
  I6G90_08030: NAD(P)/FAD-dependent oxidoreductase [K03885; EC 1.6.5.9]
  mrcB (I6G90_12415): penicillin-binding protein 1B [K05365; EC 2.4.99.28, 3.4.16.4]
  I6G90_10655: PBP1A family penicillin-binding protein [K05366; EC 2.4.99.28, 3.4.16.4]
  pbpC (I6G90_07995): penicillin-binding protein 1C [K05367; EC 2.4.99.28]
  mrdA (I6G90_11005): penicillin-binding protein 2 [K05515; EC 3.4.16.4]
  I6G90_11025: D-alanyl-D-alanine carboxypeptidase [K07258; EC 3.4.16.4]
  dacB (I6G90_01875): D-alanyl-D-alanine carboxypeptidase/D-alanyl-D-alanine-endopeptidase [K07259; EC 3.4.16.4, 3.4.21.-]
  I6G90_03155: SCP2 domain-containing protein [K24843]

Name of this pathway: Metabolic pathways - Aeromonas allosaccharophila
KEGG pathway aall01100

[Modules complete in this genome]
  Valine/isoleucine biosynthesis, pyruvate => valine / 2-oxobutanoate => isoleucine (M00019)
  Serine biosynthesis, glycerate-3P => serine (M00020)
  Cysteine biosynthesis, serine => cysteine (M00021)
  Shikimate pathway, phosphoenolpyruvate + erythrose-4P => chorismate (M00022)
  Phenylalanine biosynthesis, chorismate => phenylpyruvate => phenylalanine (M00024)
  Tyrosine biosynthesis, chorismate => HPP => tyrosine (M00025)
  GABA (gamma-Aminobutyrate) shunt (M00027)
  Riboflavin biosynthesis, plants and bacteria, GTP => riboflavin/FMN/FAD (M00125)
  Tetrahydrofolate biosynthesis, GTP => THF (M00126)
  Fumarate reductase, prokaryotes (M00150)
  Histidine biosynthesis, PRPP => histidine (M00026)
  Ornithine biosynthesis, glutamate => ornithine (M00028)
  Thiamine biosynthesis, prokaryotes, AIR (+ DXP/tyrosine) => TMP/TPP (M00127)
  De novo purine biosynthesis, PRPP + glutamine => IMP (M00048)
  Adenine ribonucleotide biosynthesis, IMP => ADP,ATP (M00049)
  Guanine ribonucleotide biosynthesis, IMP => GDP,GTP (M00050)
  De novo pyrimidine biosynthesis, glutamine (+ PRPP) => UMP (M00051)
  Pyrimidine ribonucleotide biosynthesis, UMP => UDP/UTP,CDP/CTP (M00052)
  Cytochrome c oxidase, cbb3-type (M00156)
  Deoxyribonucleotide biosynthesis, ADP/GDP/CDP/UDP => dATP/dGTP/dCTP/dUTP (M00053)
  Leucine degradation, leucine => acetoacetate + acetyl-CoA (M00036)
  beta-Oxidation, acyl-CoA synthesis (M00086)
  KDO2-lipid A biosynthesis, Raetz pathway, LpxL-LpxM type (M00060)
  Glucuronate degradation, glucuronate => pyruvate + glyceraldehyde-3P (M00061)
  CMP-KDO biosynthesis, ribulose-5P => CMP-KDO (M00063)
  ADP-LDmanHep biosynthesis, sedoheptulose-7P => ADP-LDmanHep (M00064)
  C1-unit interconversion, prokaryotes (M00140)
  Cytochrome bd ubiquinol oxidase (M00153)
  Tyrosine degradation, tyrosine => homogentisate (M00044)
  Histidine degradation, histidine => N-formiminoglutamate => glutamate (M00045)
  NADH:quinone oxidoreductase, prokaryotes (M00144)
  Succinate dehydrogenase, prokaryotes (M00149)
  Citrate cycle, first carbon oxidation, oxaloacetate => 2-oxoglutarate (M00010)
  Citrate cycle, second carbon oxidation, 2-oxoglutarate => oxaloacetate (M00011)
  Glyoxylate cycle (M00012)
  Glycolysis, core module involving three-carbon compounds (M00002)
  Gluconeogenesis, oxaloacetate => fructose-6P (M00003)
  PRPP biosynthesis, ribose-5P => PRPP (M00005)
  Glycolysis (Embden-Meyerhof pathway), glucose => pyruvate (M00001)
  NAD biosynthesis, aspartate => quinolinate => NAD (M00115)
  Menaquinone biosynthesis, chorismate (+ polyprenyl-PP) => menaquinol (M00116)
  Ubiquinone biosynthesis, prokaryotes, chorismate (+ polyprenyl-PP) => ubiquinol (M00117)
  Glutathione biosynthesis, glutamate => glutathione (M00118)
  Pentose phosphate pathway, non-oxidative phase, fructose-6P => ribose-5P (M00007)
  Citrate cycle (TCA cycle, Krebs cycle) (M00009)
  Proline biosynthesis, glutamate => proline (M00015)
  Lysine biosynthesis, succinyl-DAP pathway, aspartate => lysine (M00016)
  Methionine biosynthesis, aspartate => homoserine => methionine (M00017)
  Threonine biosynthesis, aspartate => homoserine => threonine (M00018)
  Coenzyme A biosynthesis, pantothenate => CoA (M00120)
  Heme biosynthesis, plants and bacteria, glutamate => heme (M00121)
  Biotin biosynthesis, pimeloyl-ACP/CoA => biotin (M00123)
  Pyridoxal phosphate biosynthesis, erythrose-4P => pyridoxal-P (M00124)
  Assimilatory sulfate reduction, sulfate => H2S (M00176)
  Cytochrome bc1 complex respiratory unit (M00151)
  UDP-Glc biosynthesis, Glc => UDP-Glc (M00549)
  Glycine cleavage system (M00621)
  Galactose degradation, Leloir pathway, galactose => alpha-D-glucose-1P (M00632)
  UDP-Gal biosynthesis, Gal => UDP-Gal (M00554)
  Dissimilatory nitrate reduction, nitrate => ammonia (M00530)
  Isoleucine biosynthesis, threonine => 2-oxobutanoate => isoleucine (M00570)
  F-type ATPase, prokaryotes and chloroplasts (M00157)
  Phosphate acetyltransferase-acetate kinase pathway, acetyl-CoA => acetate (M00579)
  Leucine biosynthesis, 2-oxoisovalerate => 2-oxoisocaproate (M00432)
  Fatty acid biosynthesis, initiation (M00082)
  Fatty acid biosynthesis, elongation (M00083)
  CAM (Crassulacean acid metabolism), dark (M00168)
  Pyruvate oxidation, pyruvate => acetyl-CoA (M00307)
  beta-Oxidation (M00087)
  Phosphatidylethanolamine (PE) biosynthesis, PA => PS => PE (M00093)
  Arginine biosynthesis, ornithine => arginine (M00844)
  Siroheme biosynthesis, glutamyl-tRNA => siroheme (M00846)
  dTDP-L-Rha biosynthesis, Glc-1P => dTDP-L-Rha (M00793)
  Glycogen biosynthesis, glucose-1P => glycogen/starch (M00854)
  Lipoic acid biosynthesis, plants and bacteria, octanoyl-ACP => dihydrolipoyl-E2/H (M00881)
  Molybdenum cofactor biosynthesis, GTP => molybdenum cofactor (M00880)
  Pyrimidine deoxyribonucleotide biosynthesis, UDP => dTTP (M00938)
  Proline degradation, proline => glutamate (M00970)
  Guanine ribonucleotide degradation, GMP => Urate (M00959)
  UDP-GlcNAc biosynthesis, prokaryotes, Fru-6P => UDP-GlcNAc (M00909)
  Adenine ribonucleotide degradation, AMP => Urate (M00958)
  Ubiquinone biosynthesis, O2-independent, prokaryotes, chorismate (+ polyprenyl-PP) => ubiquinol (M00989)
  UDP-MurNAc biosynthesis, Fru-6P => UDP-MurNAc (M00995)
  UDP-GlcA/GalA biosynthesis, UDP-Glc => UDP-GlcA => UDP-GalA (M00999)
  UDP-ManNAcA biosynthesis, UDP-GlcNAc => UDP-ManNAcA (M01014)
  UDP-MurNAc biosynthesis, anhMurNAc => UDP-MurNAc (M00996)
  Methylcitrate cycle (M00982)
  Sulfur reduction, sulfur => sulfide (M00986)
